Lactobacillus crispatus 2029 (Tjmoutinho/Lactobacillus): Fructose and mannose metabolism
Organism: Lactobacillus crispatus 2029
6 reactions and 9 genes.
The model file names no subsystems; reactions are grouped by the subsystem or pathway that their identifiers have in BiGG, VMH, KEGG or MetaCyc, so a group may be only a fragment of its pathway.

1. ATP:6-deoxy-L-galactose 1-phosphotransferase, EC 2.7.1.52
   ATP + L-Fucose <-> ADP + H+ + L-Fucose 1-phosphate  (cytosol)
   Genes: 1381118_._3_._peg_._131

2. ATP:D-fructose 1-phosphotransferase, EC 2.7.1.3
   ATP + D-Fructose <-> ADP + H+ + D-fructose-1-phosphate  (cytosol)
   Genes: 1381118_._3_._peg_._2229 or 1381118_._3_._peg_._238

3. ATP:D-fructose-1-phosphate 6-phosphotransferase, EC 2.7.1.56
   ATP + D-fructose-1-phosphate <-> ADP + H+ + D-fructose-1,6-bisphosphate  (cytosol)
   Genes: 1381118_._3_._peg_._131 or 1381118_._3_._peg_._1144

4. D-Fructose 1-phosphate D-glyceraldehyde-3-phosphate-lyase, EC 4.1.2.13
   D-fructose-1-phosphate <-> Glycerone-phosphate + D-Glyceraldehyde  (cytosol)
   Genes: 1381118_._3_._peg_._1063

5. L-Rhamnulose-1-phosphate lactaldehyde-lyase, EC 4.1.2.19
   L-Rhamnulose 1-phosphate <-> Glycerone-phosphate + L-Lactaldehyde  (cytosol)
   Genes: 1381118_._3_._peg_._2218 or 1381118_._3_._peg_._748 or 1381118_._3_._peg_._749

6. ATP:D-glyceraldehyde 3-phosphotransferase, EC 2.7.1.28
   ATP + D-Glyceraldehyde <-> ADP + H+ + Glyceraldehyde3-phosphate  (cytosol)
   Genes: 1381118_._3_._peg_._2311